ROS detoxification in Salmonella enterica subsp enterica serovar Dublin str HWS51
Subsystem of AGORA2 Salmonella enterica subsp enterica serovar Dublin str HWS51, a genome-scale metabolic model of Salmonella enterica subsp enterica serovar Dublin str HWS51, version 2.01. It holds 3 reactions and 7 genes.

- 2 H+ + 2 superoxide -> Hydrogen peroxide + O2 in the cytosol. Superoxide Dismutase (EC 1.15.1.1), encoded by BWD35_RS23500 or BWD35_RS11445 or (BWD35_RS13825 or BWD35_RS11495).
- Hydrogen peroxide + Reduced thioredoxin -> 2 H2O + Oxidized thioredoxin in the cytosol. hydrogen peroxide reductase (thioredoxin) (EC 1.11.1.7), encoded by BWD35_RS24220.
- 2 Hydrogen peroxide -> 2 H2O + O2 in the cytosol. Hydrogen-Peroxide:Hydrogen-Peroxide Oxidoreductase Ec:1.11.1.6, encoded by BWD35_RS10855 or BWD35_RS23225.